One subsystem of ModelinRefCondition_mgdg160_c (bgoli/cbmpy-dev), a genome-scale metabolic model of an organism or community that the file does not name: 23 reactions.
The model file names no subsystems; reactions are grouped by the subsystem or pathway that their identifiers have in BiGG, VMH, KEGG or MetaCyc, so a group may be only a fragment of its pathway.

- H2O + 1,2-dioctadec-6-9-12-trienoyl-sn-glycerol 3-phosphate → Phosphate + 1,2-Diacyl-sn-glycerol (dioctadec-6-9-12-trienoyl, n-C18_3) in the cytosol. Phosphatidate phosphatase (n-C18_3), no gene assigned.
- UDPgalactose + 1,2-Diacyl-sn-glycerol (dioctadec-6-9-12-trienoyl, n-C18_3) → H+ + UDP + 1,2-Diacyl-3-beta-D-galactosyl-sn-glycerol (n-C18_3) in the cytosol. UDPgalactose_1,2-diacylglycerol 3-beta-D-galactosyltransferase (n-C18_3), no gene assigned.
- UDPgalactose + 1,2-Diacyl-3-beta-D-galactosyl-sn-glycerol (n-C18_3) → UDP + Digalactosyl-diacylglycerol(n-C18_3) in the cytosol. digalactosyldiacylglycerol synthase (n-C18_3), no gene assigned.
- H2O + 1,2-dioctadec-9-enoyl-sn-glycerol 3-phosphate → Phosphate + 1,2-Diacyl-sn-glycerol (dioctadec-9-enoyl, n-C18_1) in the cytosol. Phosphatidate phosphatase (n-C18_1), no gene assigned.
- UDPgalactose + 1,2-Diacyl-sn-glycerol (dioctadec-9-enoyl, n-C18_1) → H+ + UDP + 1,2-Diacyl-3-beta-D-galactosyl-sn-glycerol (n-C18_1) in the cytosol. UDPgalactose_1,2-diacylglycerol 3-beta-D-galactosyltransferase (n-C18_1), no gene assigned.
- UDPgalactose + 1,2-Diacyl-3-beta-D-galactosyl-sn-glycerol (n-C18_1) → UDP + Digalactosyl-diacylglycerol(n-C18_1) in the cytosol. digalactosyldiacylglycerol synthase (n-C18_1), no gene assigned.
- H2O + 1,2-dioctadec-6-9-12-15-tetraenoyl-sn-glycerol 3-phosphate → Phosphate + 1,2-Diacyl-sn-glycerol (dioctadec-6-9-12-15-tetraenoyl, n-C18_4) in the cytosol. Phosphatidate phosphatase (n-C18_4), no gene assigned.
- UDPgalactose + 1,2-Diacyl-sn-glycerol (dioctadec-6-9-12-15-tetraenoyl, n-C18_4) → H+ + UDP + 1,2-Diacyl-3-beta-D-galactosyl-sn-glycerol (n-C18_4) in the cytosol. UDPgalactose_1,2-diacylglycerol 3-beta-D-galactosyltransferase (n-C18_4), no gene assigned.
- UDPgalactose + 1,2-Diacyl-3-beta-D-galactosyl-sn-glycerol (n-C18_4) → UDP + Digalactosyl-diacylglycerol(n-C18_4) in the cytosol. digalactosyldiacylglycerol synthase (n-C18_4), no gene assigned.
- H2O + 1,2-dioctadec-9-12-dienoyl-sn-glycerol 3-phosphate → Phosphate + 1,2-Diacyl-sn-glycerol (dioctadec-9-12-dienoyl, n-C18_2) in the cytosol. Phosphatidate phosphatase (n-C18_2), no gene assigned.
- UDPgalactose + 1,2-Diacyl-sn-glycerol (dioctadec-9-12-dienoyl, n-C18_2) → H+ + UDP + 1,2-Diacyl-3-beta-D-galactosyl-sn-glycerol (n-C18_2) in the cytosol. UDPgalactose_1,2-diacylglycerol 3-beta-D-galactosyltransferase (n-C18_2), no gene assigned.
- UDPgalactose + 1,2-Diacyl-3-beta-D-galactosyl-sn-glycerol (n-C18_2) → UDP + Digalactosyl-diacylglycerol(n-C18_2) in the cytosol. digalactosyldiacylglycerol synthase (n-C18_2), no gene assigned.
- UDPgalactose + 1,2-Diacyl-sn-glycerol (dihexadecanoyl, n-C16_0) → H+ + 1,2-Diacyl-3-beta-D-galactosyl-sn-glycerol (n-C16) + UDP in the cytosol. UDPgalactose_1,2-diacylglycerol 3-beta-D-galactosyltransferase (n-C16_0), no gene assigned.
- UDPgalactose + 1,2-Diacyl-3-beta-D-galactosyl-sn-glycerol (n-C16) → Digalactosyl-diacylglycerol(n-C16) + UDP in the cytosol. digalactosyldiacylglycerol synthase (n-C16_0), no gene assigned.
- UDPgalactose + 1,2-Diacyl-sn-glycerol (dihexadec-9-enoyl, n-C16_1) → H+ + UDP + 1,2-Diacyl-3-beta-D-galactosyl-sn-glycerol (n-C16_1) in the cytosol. UDPgalactose_1,2-diacylglycerol 3-beta-D-galactosyltransferase (n-C16_1), no gene assigned.
- UDPgalactose + 1,2-Diacyl-3-beta-D-galactosyl-sn-glycerol (n-C16_1) → UDP + Digalactosyl-diacylglycerol(n-C16_1) in the cytosol. digalactosyldiacylglycerol synthase (n-C16_1), no gene assigned.
- UDPgalactose + 1,2-Diacyl-sn-glycerol (dioctadec-11-enoyl, n-C18_1) → H+ + UDP + 1,2-Diacyl-3-beta-D-galactosyl-sn-glycerol (n-C18_1) in the cytosol. UDPgalactose_1,2-diacylglycerol 3-beta-D-galactosyltransferase (n-C18_1), no gene assigned.
- UDPgalactose + 1,2-Diacyl-3-beta-D-galactosyl-sn-glycerol (n-C18_1) → UDP + Digalactosyl-diacylglycerol(n-C18_1) in the cytosol. digalactosyldiacylglycerol synthase (n-C18_1), no gene assigned.
- UDPgalactose + 1,2-Diacyl-sn-glycerol (dioctadecanoyl, n-C18_0) → H+ + UDP + 1,2-Diacyl-3-beta-D-galactosyl-sn-glycerol (n-C18_0) in the cytosol. UDPgalactose_1,2-diacylglycerol 3-beta-D-galactosyltransferase (n-C18_0), no gene assigned.
- UDPgalactose + 1,2-Diacyl-3-beta-D-galactosyl-sn-glycerol (n-C18_0) → UDP + Digalactosyl-diacylglycerol(n-C18_0) in the cytosol. digalactosyldiacylglycerol synthase (n-C18_0), no gene assigned.
- H2O + 1,2-dioctadec-9-12-15-trienoyl-sn-glycerol 3-phosphate → Phosphate + 1,2-Diacyl-sn-glycerol (dioctadec-9-12-15-trienoyl, n-C18_3) in the cytosol. Phosphatidate phosphatase (n-C18_3), no gene assigned.
- UDPgalactose + 1,2-Diacyl-sn-glycerol (dioctadec-9-12-15-trienoyl, n-C18_3) → H+ + UDP + 1,2-Diacyl-3-beta-D-galactosyl-sn-glycerol (n-C18_3) in the cytosol. UDPgalactose_1,2-diacylglycerol 3-beta-D-galactosyltransferase (n-C18_3), no gene assigned.
- UDPgalactose + 1,2-Diacyl-3-beta-D-galactosyl-sn-glycerol (n-C18_3) → UDP + Digalactosyl-diacylglycerol(n-C18_3) in the cytosol. digalactosyldiacylglycerol synthase (n-C18_3), no gene assigned.

Subsystem: Galactolipids metabolism